De Novo Triacylglycerol Biosynthesis TG(22:5(4Z,7Z,10Z,13Z,16Z)/18:3(9Z,12Z,15Z)/18:3(9Z,12Z,15Z)) (SMP0025585, PW026460)

Organism: Homo sapiens
Category: Metabolite Pathway / Metabolic

Summary
A triglyceride (TG, triacylglycerol, TAG, or triacylglyceride) is an ester derived from glycerol and three fatty acids. Triglycerides are the main constituents of body fat in humans and other animals, as well as vegetable fat. They are also present in the blood to enable the bidirectional transference of adipose fat and blood glucose from the liver, and are a major component of human skin oils. (Wikipedia) De novo biosynthesis of triglycerides is also known as the phosphatidic acid pathway, and it is mainly associated with the liver and adipose tissue. All membrane-localized enzymes are coloured dark green in the image. First, dihydroxyacetone phosphate (or glycerone phosphate) from glycolysis is used by the cytosolic enzyme glycerol-3-phosphate dehydrogenase [NAD(+)] to synthesize sn-glycerol 3-phosphate. Second, the mitochondrial outer membrane enzyme glycerol-3-phosphate acyltransferase esterifies an acyl-group to the sn-1 position of sn-glycerol 3-phosphate to form 1-acyl-sn-glycerol 3-phosphate (lysophosphatidic acid or LPA). The next three steps are localized to the endoplasmic reticulum membrane. The enzyme 1-acyl-sn-glycerol-3-phosphate acyltransferase converts LPA into phosphatidic acid (1,2-diacyl-sn-glycerol 3-phosphate) by esterifying an acyl-group to the sn-2 position of the glycerol backbone. Next, magnesium-dependent phosphatidate phosphatase catalyzes the conversion of phosphatidic acid into diacylglycerol. Last, the enzyme diacylglycerol O-acyltransferase synthesizes triacylglycerol from diacylglycerol and a fatty acyl-CoA.

Reactions and transport
1. NADH + Dihydroxyacetone phosphate + Hydrogen Ion => NAD + Glycerol 3-phosphate; enzyme: Glycerol-3-phosphate dehydrogenase [NAD(+)], cytoplasmic (GPD1)
2. Osbondoyl-CoA + Glycerol 3-phosphate => Coenzyme A + LPA(22:5(4Z,7Z,10Z,13Z,16Z)/0:0); enzyme: Glycerol-3-phosphate acyltransferase 1, mitochondrial (GPAM)
3. alpha-Linolenoyl-CoA + LPA(22:5(4Z,7Z,10Z,13Z,16Z)/0:0) => Coenzyme A + PA(22:5(4Z,7Z,10Z,13Z,16Z)/18:3(9Z,12Z,15Z)); enzyme: 1-acyl-sn-glycerol-3-phosphate acyltransferase alpha (AGPAT1)
4. PA(22:5(4Z,7Z,10Z,13Z,16Z)/18:3(9Z,12Z,15Z)) + Water => DG(22:5(4Z,7Z,10Z,13Z,16Z)/18:3(9Z,12Z,15Z)/0:0) + Phosphate; enzyme: Phosphatidate phosphatase LPIN1 (LPIN1)
5. alpha-Linolenoyl-CoA + DG(22:5(4Z,7Z,10Z,13Z,16Z)/18:3(9Z,12Z,15Z)/0:0) => Coenzyme A + TG(22:5(4Z,7Z,10Z,13Z,16Z)/18:3(9Z,12Z,15Z)/18:3(9Z,12Z,15Z)); enzyme: Diacylglycerol O-acyltransferase 1 (DGAT1)

Linked pathways
Glycolysis via Dihydroxyacetone phosphate

Proteins
Glycerol-3-phosphate acyltransferase 1, mitochondrial (GPAM, Q9HCL2); Glycerol-3-phosphate dehydrogenase [NAD(+)], cytoplasmic (GPD1, P21695); 1-acyl-sn-glycerol-3-phosphate acyltransferase alpha (AGPAT1, Q99943); Diacylglycerol O-acyltransferase 1 (DGAT1, O75907); Phosphatidate phosphatase LPIN1 (LPIN1, Q14693)

Metabolites
Coenzyme A; DG(22:5(4Z,7Z,10Z,13Z,16Z)/18:3(9Z,12Z,15Z)/0:0); Dihydroxyacetone phosphate; Glycerol 3-phosphate; Hydrogen Ion; LPA(22:5(4Z,7Z,10Z,13Z,16Z)/0:0); NAD; NADH; Osbondoyl-CoA; PA(22:5(4Z,7Z,10Z,13Z,16Z)/18:3(9Z,12Z,15Z)); Phosphate; TG(22:5(4Z,7Z,10Z,13Z,16Z)/18:3(9Z,12Z,15Z)/18:3(9Z,12Z,15Z)); Water; alpha-Linolenoyl-CoA

References
PMID 18238778, PMID 21873652, PMID 16214399, PMID 8944226, PMID 24549054, PMID 7772607, PMID 14702039, PMID 17974005